AGORA2 Weissella koreensis KACC 15510: Galactose metabolism
Organism: Weissella koreensis KACC 15510
5 reactions and 6 genes.

1. UTP-Glucose-1-Phosphate Uridylyltransferase, EC 2.7.7.9
   D-Glucose 1-phosphate + H+ + UTP <=> Diphosphate + UDPglucose  (cytosol)
   Genes: galU

2. UDPglucose 4-Epimerase, EC 5.1.3.2
   UDPglucose <=> UDP-D-galactose(2-)  (cytosol)
   Genes: galE

3. Galactose-1-Phosphate Uridylyltransferase, EC 2.7.7.10, 2.7.7.64
   D-galactopyranose 1-phosphate + H+ + UTP <=> Diphosphate + UDP-D-galactose(2-)  (cytosol)
   Genes: galT

4. b-galactosidase, EC 3.2.1.23
   H2O + Lactose => D-Galactose + D-glucose  (cytosol)
   Genes: WKK_RS02300 or WKK_RS02295

5. Galactokinase, EC 2.7.1.6
   ATP + D-Galactose => ADP + D-galactopyranose 1-phosphate + H+  (cytosol)
   Genes: WKK_RS01315

Genes: WKK_RS01315, galT, galU, WKK_RS02300, WKK_RS02295, galE